Nucleotide salvage pathway in Facklamia hominis CCUG 36813
Subsystem of AGORA2 Facklamia hominis CCUG 36813, a genome-scale metabolic model of Facklamia hominis CCUG 36813, version 2.01. It holds 4 reactions and 4 genes.

reaction | equation | compartment | EC | gene rule | PMID
Adenine Phosphoribosyltransferase | Adenine + 5-Phospho-alpha-D-ribose 1-diphosphate -> AMP + Diphosphate | cytosol | 2.4.2.7, 2.4.2.8 | HMPREF9706_RS02345 | -
Guanine Phosphoribosyltransferase | Guanine + 5-Phospho-alpha-D-ribose 1-diphosphate -> GMP + Diphosphate | cytosol | 2.4.2.22, 2.4.2.7, 2.4.2.8 | hpt | -
Hypoxanthine Phosphoribosyltransferase (Hypoxanthine) | Hypoxanthine + 5-Phospho-alpha-D-ribose 1-diphosphate -> IMP + Diphosphate | cytosol | 2.4.2.8 | hpt | -
uracil phosphoribosyltransferase | 5-Phospho-alpha-D-ribose 1-diphosphate + uracil -> Diphosphate + UMP | cytosol | 2.4.2.9 | (pyrR or upp) and pyrR | -

Genes: HMPREF9706_RS02345, hpt, pyrR, upp